A KEGG organism pathway
Organism: Serratia sp. B1 (Prokaryotes > Bacteria > Enterobacteria > Serratia)
Derived from the reference map by orthology, which does not show that the pathway is active here.
Only part of this genome's gene assignments is listed here.

## Genes
QEP77_20720: family 20 glycosylhydrolase [K12373; EC 3.2.1.52]

This pathway is Other glycan degradation - Serratia sp. B1.
KEGG pathway serb00511
Class: Metabolism > Glycan biosynthesis and metabolism
